A KEGG organism pathway
Organism: Betaproteobacteria bacterium UKL13-2 (Prokaryotes > Bacteria > Betaproteobacteria > unclassified Betaproteobacteria) (part 2 of 3)
Genes are placed on KEGG's reference pathway by orthology. The organism may not use every step.

[Reaction sequence 14 (genes listed for only part of it)]
(7) 2-Methoxy-6-all-trans-polyprenyl-1,4-benzoquinol <=> 5-Methoxy-2-methyl-3-(all-trans-polyprenyl)benzene-1,4-diol. S-Adenosyl-L-methionine + 2-Methoxy-6-all-trans-polyprenyl-1,4-benzoquinol <=> S-Adenosyl-L-homocysteine + 5-Methoxy-2-methyl-3-(all-trans-polyprenyl)benzene-1,4-diol (R09737, EC 2.1.1.201). Catalysed by demethylmenaquinone methyltransferase / 2-methoxy-6-polyprenyl-1,4-benzoquinol methylase: AEM42_01825.
(8) 5-Methoxy-2-methyl-3-(all-trans-polyprenyl)benzene-1,4-diol <=> 3-Demethylubiquinol. 5-Methoxy-2-methyl-3-(all-trans-polyprenyl)benzene-1,4-diol + Reduced acceptor + Oxygen <=> 3-Demethylubiquinol + Acceptor + H2O (R12067, EC 1.14.99.60). Catalysed by 3-demethoxyubiquinol 3-hydroxylase: AEM42_14500.
(9) 3-Demethylubiquinol <=> Ubiquinol. Reaction R12657. No gene is listed for this step.

[Reaction sequence 15 (genes listed for only part of it)]
(1) Ammonia <=> L-Glutamine. ATP + L-Glutamate + Ammonia <=> ADP + Orthophosphate + L-Glutamine (R00253, EC 6.3.1.2). Catalysed by glutamine synthetase: AEM42_01355.
(2) L-Glutamine <=> Carbamoyl phosphate. 2 ATP + L-Glutamine + HCO3- + H2O <=> 2 ADP + Orthophosphate + L-Glutamate + Carbamoyl phosphate (R00575, EC 6.3.5.5). Catalysed by carbamoyl-phosphate synthase large subunit: carB (AEM42_05895); carbamoyl-phosphate synthase small subunit: AEM42_05890.
(3) Carbamoyl phosphate <=> L-Citrulline. Carbamoyl phosphate + L-Ornithine <=> Orthophosphate + L-Citrulline (R01398, EC 2.1.3.3). Catalysed by ornithine carbamoyltransferase: AEM42_14820.
(4) L-Citrulline <=> N-(L-Arginino)succinate. ATP + L-Citrulline + L-Aspartate <=> AMP + Diphosphate + N-(L-Arginino)succinate (R01954, EC 6.3.4.5). Catalysed by argininosuccinate synthase: AEM42_14795.
(5) N-(L-Arginino)succinate <=> L-Arginine. N-(L-Arginino)succinate <=> Fumarate + L-Arginine (R01086, EC 4.3.2.1). Catalysed by argininosuccinate lyase: AEM42_01690.
(6) L-Arginine <=> CO2 + Ammonia. Reaction R13308. No gene is listed for this step.

[Reaction sequence 16 (genes listed for only part of it)]
(1) L-Valine <=> 3-Methyl-2-oxobutanoic acid. Reaction R01214 (AEM42_11690), as in step 5 of reaction sequence 1.
(2) 3-Methyl-2-oxobutanoic acid <=> 2-Dehydropantoate. 5,10-Methylenetetrahydrofolate + 3-Methyl-2-oxobutanoic acid + H2O <=> Tetrahydrofolate + 2-Dehydropantoate (R01226, EC 2.1.2.11). Catalysed by 3-methyl-2-oxobutanoate hydroxymethyltransferase: AEM42_04840.
(3) 2-Dehydropantoate <=> (R)-Pantoate. (R)-Pantoate + NADP+ <=> 2-Dehydropantoate + NADPH + H+ (R02472, EC 1.1.1.169). Catalysed by 2-dehydropantoate 2-reductase: AEM42_14700.
(4) New starting compound: L-Aspartate <=> beta-Alanine. Reaction R00489. No gene is listed for this step.
(5) (R)-Pantoate + beta-Alanine <=> Pantothenate. ATP + (R)-Pantoate + beta-Alanine <=> AMP + Diphosphate + Pantothenate (R02473, EC 6.3.2.1). Catalysed by pantoate--beta-alanine ligase: AEM42_04845.

[Reaction sequence 17]
(1) Dimethylallyl diphosphate + Isopentenyl diphosphate <=> Geranyl diphosphate. Dimethylallyl diphosphate + Isopentenyl diphosphate <=> Diphosphate + Geranyl diphosphate (R01658, EC 2.5.1.1). Catalysed by farnesyl diphosphate synthase: AEM42_15390; geranylgeranyl diphosphate synthase, type II: AEM42_07460.
(2) Geranyl diphosphate + Isopentenyl diphosphate <=> trans,trans-Farnesyl diphosphate. Geranyl diphosphate + Isopentenyl diphosphate <=> Diphosphate + trans,trans-Farnesyl diphosphate (R02003, EC 2.5.1.10). Catalysed by farnesyl diphosphate synthase: AEM42_15390; geranylgeranyl diphosphate synthase, type II: AEM42_07460.
(3) trans,trans-Farnesyl diphosphate + Isopentenyl diphosphate <=> Geranylgeranyl diphosphate. trans,trans-Farnesyl diphosphate + Isopentenyl diphosphate <=> Diphosphate + Geranylgeranyl diphosphate (R02061, EC 2.5.1.29). Catalysed by geranylgeranyl diphosphate synthase, type II: AEM42_07460.

[Reaction sequence 18 (genes listed for only part of it)]
(1) D-Glucose 1-phosphate <=> dTDP-glucose. dTTP + D-Glucose 1-phosphate <=> Diphosphate + dTDP-glucose (R02328, EC 2.7.7.24). Catalysed by glucose-1-phosphate thymidylyltransferase: AEM42_00305.
(2) dTDP-glucose <=> dTDP-4-oxo-6-deoxy-D-glucose. dTDP-glucose <=> dTDP-4-oxo-6-deoxy-D-glucose + H2O (R06513, EC 4.2.1.46). Catalysed by dTDP-glucose 4,6-dehydratase: AEM42_00300.
(3) dTDP-4-oxo-6-deoxy-D-glucose <=> dTDP-4-dehydro-beta-L-rhamnose (R06514, EC 5.1.3.13). Catalysed by dTDP-4-dehydrorhamnose 3,5-epimerase: AEM42_00310.
(4) dTDP-4-dehydro-beta-L-rhamnose <=> dTDP-L-rhamnose. Reaction R02777. No gene is listed for this step.

[Further reactions]
3-Oxo-OPC8-CoA <=> OPC6-CoA. OPC6-CoA + Acetyl-CoA <=> CoA + 3-Oxo-OPC8-CoA (R07891, EC 2.3.1.16). Catalysed by acetyl-CoA acyltransferase: AEM42_14425.
3-Oxo-OPC6-CoA <=> OPC4-CoA. OPC4-CoA + Acetyl-CoA <=> CoA + 3-Oxo-OPC6-CoA (R07895, EC 2.3.1.16). Catalysed by acetyl-CoA acyltransferase: AEM42_14425.
3-Oxo-OPC4-CoA <=> (+)-7-Isojasmonic acid CoA. (+)-7-Isojasmonic acid CoA + Acetyl-CoA <=> CoA + 3-Oxo-OPC4-CoA (R07899, EC 2.3.1.16). Catalysed by acetyl-CoA acyltransferase: AEM42_14425.
Acetyl-CoA <=> Acetoacetyl-CoA. 2 Acetyl-CoA <=> CoA + Acetoacetyl-CoA (R00238, EC 2.3.1.16, 2.3.1.9). Catalysed by acetyl-CoA C-acetyltransferase: AEM42_09640, AEM42_14455; acetyl-CoA acyltransferase: AEM42_14425.
2-Phosphoglycolate <=> Glycolate. 2-Phosphoglycolate + H2O <=> Glycolate + Orthophosphate (R01334, EC 3.1.3.18). Catalysed by phosphoglycolate phosphatase: AEM42_07345, AEM42_14535.
Glycolate + Oxygen <=> Glyoxylate + Hydrogen peroxide (R00475, EC 1.1.3.15). Catalysed by glycolate dehydrogenase FAD-linked subunit: AEM42_06445, AEM42_14325; glycolate dehydrogenase FAD-binding subunit: glcE (AEM42_14320); glycolate dehydrogenase iron-sulfur subunit: glcF (AEM42_14315).
Glyoxylate + L-Glutamate <=> 2-Oxoglutarate + Glycine. Glycine + 2-Oxoglutarate <=> Glyoxylate + L-Glutamate (R00372, EC 2.6.1.44). Catalysed by alanine-glyoxylate transaminase / serine-glyoxylate transaminase / serine-pyruvate transaminase: AEM42_08580.
Glycine <=> L-Serine. 5,10-Methylenetetrahydrofolate + Glycine + H2O <=> Tetrahydrofolate + L-Serine (R00945, EC 2.1.2.1). Catalysed by glycine hydroxymethyltransferase: glyA (AEM42_10960).
L-Serine + Glyoxylate <=> Hydroxypyruvate + Glycine (R00588, EC 2.6.1.45). Catalysed by alanine-glyoxylate transaminase / serine-glyoxylate transaminase / serine-pyruvate transaminase: AEM42_08580.
Hydroxypyruvate <=> D-Glycerate. D-Glycerate + NAD+ <=> Hydroxypyruvate + NADH + H+ (R01388, EC 1.1.1.81). Catalysed by glyoxylate/hydroxypyruvate/2-ketogluconate reductase: AEM42_04140; glyoxylate/hydroxypyruvate reductase: AEM42_13490.
Hydroxypyruvate <=> D-Glycerate. D-Glycerate + NADP+ <=> Hydroxypyruvate + NADPH + H+ (R01392, EC 1.1.1.79, 1.1.1.81). Catalysed by glyoxylate/hydroxypyruvate/2-ketogluconate reductase: AEM42_04140; glyoxylate/hydroxypyruvate reductase: AEM42_13490.
Glycine <=> Ammonia. Glycine + Tetrahydrofolate + NAD+ <=> 5,10-Methylenetetrahydrofolate + Ammonia + CO2 + NADH + H+ (R01221, EC 1.4.1.27). Catalysed by glycine cleavage system P protein (glycine dehydrogenase): AEM42_07650; dihydrolipoyl dehydrogenase: AEM42_06135, AEM42_07905; glycine cleavage system T protein (aminomethyltransferase): AEM42_07640; glycine cleavage system H protein: AEM42_07645.
Demethylmenaquinol <=> Menaquinol. Demethylmenaquinol + S-Adenosyl-L-methionine <=> Menaquinol + S-Adenosyl-L-homocysteine (R09736, EC 2.1.1.163). Catalysed by demethylmenaquinone methyltransferase / 2-methoxy-6-polyprenyl-1,4-benzoquinol methylase: AEM42_01825.
D-Fructose 6-phosphate <=> D-Mannose 6-phosphate. D-Mannose 6-phosphate <=> D-Fructose 6-phosphate (R00772, EC 5.3.1.8). Catalysed by mannose-1-phosphate guanylyltransferase / mannose-6-phosphate isomerase: cpsB (AEM42_09155).
D-Mannose 6-phosphate <=> D-Mannose 1-phosphate (R01818, EC 5.4.2.8). Catalysed by phosphomannomutase / phosphoglucomutase: AEM42_07000.
D-Mannose 1-phosphate <=> GDP-mannose. GTP + D-Mannose 1-phosphate <=> Diphosphate + GDP-mannose (R00885, EC 2.7.7.13). Catalysed by mannose-1-phosphate guanylyltransferase / mannose-6-phosphate isomerase: cpsB.
Uroporphyrinogen III <=> Precorrin 2. 2 S-Adenosyl-L-methionine + Uroporphyrinogen III <=> 2 S-Adenosyl-L-homocysteine + Precorrin 2 (R03194, EC 2.1.1.107). Catalysed by uroporphyrin-III C-methyltransferase: AEM42_01165.
Anthraniloyl-CoA <=> 2-Methylquinolin-4-ol. Anthraniloyl-CoA + 2 Malonyl-CoA <=> 2-Methylquinolin-4-ol + 3 CO2 + 3 CoA (R12049, EC 2.3.1.-). Catalysed by acyl carrier protein: AEM42_07400.
Indoleglycerol phosphate <=> Indole. Indoleglycerol phosphate <=> Indole + D-Glyceraldehyde 3-phosphate (R02340, EC 4.2.1.20). Catalysed by tryptophan synthase alpha chain: AEM42_06275; tryptophan synthase beta chain: AEM42_06270.
L-Methionine <=> S-Adenosyl-L-methionine. Orthophosphate + Diphosphate + S-Adenosyl-L-methionine <=> ATP + L-Methionine + H2O (R00177, EC 2.5.1.6). Catalysed by S-adenosylmethionine synthetase: AEM42_13780.
L-Serine <=> O-Acetyl-L-serine. L-Serine + Acetyl-CoA <=> O-Acetyl-L-serine + CoA (R00586, EC 2.3.1.30). Catalysed by serine O-acetyltransferase: AEM42_13540.
gamma-Carotene <=> 1'-Hydroxy-gamma-carotene. gamma-Carotene + H2O <=> 1'-Hydroxy-gamma-carotene (R07516, EC 4.2.1.131). Catalysed by carotenoid 1,2-hydratase: AEM42_07450.
1'-Hydroxy-1',2'-dihydro-beta,psi-caroten-4'-one <=> Thiothece-474. 1'-Hydroxy-1',2'-dihydro-beta,psi-caroten-4'-one + S-Adenosyl-L-methionine <=> Thiothece-474 + S-Adenosyl-L-homocysteine (R12753, EC 2.1.1.210). Catalysed by demethylspheroidene O-methyltransferase: AEM42_07465.
Chorismate <=> Prephenate (R01715, EC 5.4.99.5). Catalysed by chorismate mutase / prephenate dehydratase: AEM42_09985.
Prephenate <=> Phenylpyruvate. Prephenate <=> Phenylpyruvate + H2O + CO2 (R01373, EC 4.2.1.51). Catalysed by chorismate mutase / prephenate dehydratase: AEM42_09985.
Phenylpyruvate <=> L-Phenylalanine. L-Phenylalanine + 2-Oxoglutarate <=> Phenylpyruvate + L-Glutamate (R00694, EC 2.6.1.1, 2.6.1.9). Catalysed by aspartate aminotransferase: AEM42_08550; histidinol-phosphate aminotransferase: AEM42_03605, AEM42_09980.
L-Arogenate <=> L-Phenylalanine. L-Arogenate <=> L-Phenylalanine + H2O + CO2 (R00691, EC 4.2.1.51). Catalysed by chorismate mutase / prephenate dehydratase: AEM42_09985.
trans,trans-Farnesyl diphosphate <=> di-trans,poly-cis-Undecaprenyl diphosphate. trans,trans-Farnesyl diphosphate + 8 Isopentenyl diphosphate <=> di-trans,poly-cis-Undecaprenyl diphosphate + 8 Diphosphate (R06447, EC 2.5.1.31). Catalysed by undecaprenyl diphosphate synthase: AEM42_12410.
trans,trans-Farnesyl diphosphate <=> all-trans-Octaprenyl diphosphate. trans,trans-Farnesyl diphosphate + 5 Isopentenyl diphosphate <=> all-trans-Octaprenyl diphosphate + 5 Diphosphate (R09248, EC 2.5.1.90). Catalysed by octaprenyl-diphosphate synthase: AEM42_05030.
S-Farnesyl protein <=> Protein C-terminal S-farnesyl-L-cysteine. S-Farnesyl protein + H2O <=> Protein C-terminal S-farnesyl-L-cysteine + Peptide (R09845, EC 3.4.24.84). Catalysed by STE24 endopeptidase: AEM42_06715.
Acyl-carrier protein + Malonyl-CoA <=> Malonyl-[acyl-carrier protein]. Malonyl-CoA + Acyl-carrier protein <=> CoA + Malonyl-[acyl-carrier protein] (R01626, EC 2.3.1.39). Catalysed by [acyl-carrier-protein] S-malonyltransferase: AEM42_07390.
Acetyl-CoA <=> Malonyl-CoA. ATP + Acetyl-CoA + HCO3- <=> ADP + Orthophosphate + Malonyl-CoA (R00742, EC 6.4.1.2). Catalysed by acetyl-CoA carboxylase, biotin carboxylase subunit: AEM42_00915; acetyl-CoA carboxylase carboxyl transferase subunit alpha: AEM42_06795; acetyl-CoA carboxylase carboxyl transferase subunit beta: AEM42_06280; acetyl-CoA carboxylase biotin carboxyl carrier protein: AEM42_00920.
Acetaldehyde <=> Acetate. Acetaldehyde + NAD+ + H2O <=> Acetate + NADH + H+ (R00710, EC 1.2.1.3). Catalysed by aldehyde dehydrogenase (NAD+): AEM42_10800.
Acetate <=> Acetyl-CoA. ATP + Acetate + CoA <=> AMP + Diphosphate + Acetyl-CoA (R00235, EC 6.2.1.1). Catalysed by acetyl-CoA synthetase: AEM42_13155, AEM42_13165.
Propanoyl-CoA + Acetyl-CoA <=> 2-Methylacetoacetyl-CoA. Propanoyl-CoA + Acetyl-CoA <=> CoA + 2-Methylacetoacetyl-CoA (R00927, EC 2.3.1.16). Catalysed by acetyl-CoA acyltransferase: AEM42_14425.
Malonyl-CoA <=> Dodecanoyl-[acyl-carrier protein]. Malonyl-CoA + Acetyl-CoA <=> Dodecanoyl-[acyl-carrier protein] (R11671). Catalysed by 3-oxoacyl-[acyl-carrier protein] reductase: fabG (AEM42_07395); enoyl-[acyl-carrier protein] reductase I: AEM42_08845; [acyl-carrier-protein] S-malonyltransferase: AEM42_07390.
L-Aspartate <=> Oxaloacetate. L-Aspartate + 2-Oxoglutarate <=> Oxaloacetate + L-Glutamate (R00355, EC 2.6.1.1). Catalysed by aspartate aminotransferase: AEM42_08550.
Pyruvate <=> Phosphoenolpyruvate. ATP + Pyruvate + H2O <=> AMP + Phosphoenolpyruvate + Orthophosphate (R00199, EC 2.7.9.2). Catalysed by pyruvate, water dikinase: AEM42_05390.
Pyruvate <=> Phosphoenolpyruvate. ATP + Pyruvate <=> ADP + Phosphoenolpyruvate (R00200, EC 2.7.1.40). Catalysed by pyruvate kinase: AEM42_00115.
Pyruvate <=> Acetyl-CoA. Pyruvate + CoA + NAD+ <=> Acetyl-CoA + CO2 + NADH + H+ (R00209, EC 1.2.1.104). Catalysed by pyruvate dehydrogenase E1 component: aceE (AEM42_07955); dihydrolipoyl dehydrogenase: AEM42_06135, AEM42_07905.
Oxaloacetate <=> Phosphoenolpyruvate. GTP + Oxaloacetate <=> GDP + Phosphoenolpyruvate + CO2 (R00431, EC 4.1.1.32). Catalysed by phosphoenolpyruvate carboxykinase (GTP): AEM42_05445.
Oxaloacetate <=> Phosphoenolpyruvate. ITP + Oxaloacetate <=> IDP + Phosphoenolpyruvate + CO2 (R00726, EC 4.1.1.32). Catalysed by phosphoenolpyruvate carboxykinase (GTP): AEM42_05445.
Dopamine <=> 3,4-Dihydroxyphenylacetaldehyde. Dopamine + H2O + Oxygen <=> 3,4-Dihydroxyphenylacetaldehyde + Ammonia + Hydrogen peroxide (R04300, EC 1.4.3.4). Catalysed by monoamine oxidase: AEM42_06505.
L-Tyrosine <=> 3-(4-Hydroxyphenyl)pyruvate. L-Tyrosine + 2-Oxoglutarate <=> 3-(4-Hydroxyphenyl)pyruvate + L-Glutamate (R00734, EC 2.6.1.1, 2.6.1.9). Catalysed by aspartate aminotransferase: AEM42_08550; histidinol-phosphate aminotransferase: AEM42_03605, AEM42_09980.
Geranylgeranyl diphosphate <=> Phytyl diphosphate. Geranylgeranyl diphosphate + 3 H+ + 3 NADPH <=> Phytyl diphosphate + 3 NADP+ (R02063, EC 1.3.1.83). Catalysed by geranylgeranyl diphosphate/geranylgeranyl-bacteriochlorophyllide a reductase: AEM42_07610.
all-trans-Neurosporene <=> Chloroxanthin. all-trans-Neurosporene + H2O <=> Chloroxanthin (R07532, EC 4.2.1.131). Catalysed by carotenoid 1,2-hydratase: AEM42_07450.
Chloroxanthin <=> 3,4-Dihydrospheroidene. Chloroxanthin + S-Adenosyl-L-methionine <=> 3,4-Dihydrospheroidene + S-Adenosyl-L-homocysteine (R07533, EC 2.1.1.210). Catalysed by demethylspheroidene O-methyltransferase: AEM42_07465.
Chloroxanthin <=> Demethylspheroidene (R07534, EC 1.3.99.27). Catalysed by 1-hydroxycarotenoid 3,4-desaturase: AEM42_07445.
Demethylspheroidene <=> Spheroidene. Demethylspheroidene + S-Adenosyl-L-methionine <=> Spheroidene + S-Adenosyl-L-homocysteine (R07535, EC 2.1.1.210). Catalysed by demethylspheroidene O-methyltransferase: AEM42_07465.
Spheroidene <=> Hydroxyspheroidene. Spheroidene + H2O <=> Hydroxyspheroidene (R07536, EC 4.2.1.131). Catalysed by carotenoid 1,2-hydratase: AEM42_07450.
Spheroidenone <=> Hydroxyspheroidenone. Spheroidenone + H2O <=> Hydroxyspheroidenone (R07539, EC 4.2.1.131). Catalysed by carotenoid 1,2-hydratase: AEM42_07450.
Dimethylallyl diphosphate <=> tRNA containing 6-isopentenyladenosine. Dimethylallyl diphosphate + tRNA adenine <=> Diphosphate + tRNA containing 6-isopentenyladenosine (R01122, EC 2.5.1.75). Catalysed by tRNA dimethylallyltransferase: AEM42_05665.
Dimethylallyl diphosphate <=> 1-Hydroxy-2-methyl-2-butenyl 4-diphosphate. Dimethylallyl diphosphate + 2 Oxidized ferredoxin + H2O <=> 1-Hydroxy-2-methyl-2-butenyl 4-diphosphate + 2 Reduced ferredoxin + 2 H+ (R08210, EC 1.17.7.4). Catalysed by 4-hydroxy-3-methylbut-2-en-1-yl diphosphate reductase: ispH.
Menaquinone <=> Menaquinol. Menaquinone + H+ + NADH <=> Menaquinol + NAD+ (R02964, EC 1.6.5.2). Catalysed by NAD(P)H dehydrogenase (quinone): AEM42_05940.
Phylloquinol <=> Phylloquinone. Phylloquinone + NADH + H+ <=> Phylloquinol + NAD+ (R03816, EC 1.6.5.2). Catalysed by NAD(P)H dehydrogenase (quinone): AEM42_05940.
2-Oxoglutarate <=> Succinyl-CoA. 2-Oxoglutarate + CoA + NAD+ <=> Succinyl-CoA + CO2 + NADH + H+ (R08549, EC 1.2.1.105). Catalysed by 2-oxoglutarate dehydrogenase E1 component: sucA (AEM42_06120); dihydrolipoyl dehydrogenase: AEM42_06135, AEM42_07905; 2-oxoglutarate dehydrogenase E2 component (dihydrolipoamide succinyltransferase): AEM42_06125.
L-Glutamate <=> 2-Oxoglutarate. 2 L-Glutamate + NADP+ <=> L-Glutamine + 2-Oxoglutarate + NADPH + H+ (R00114, EC 1.4.1.13). Catalysed by glutamate synthase (NADPH) large chain: AEM42_03425; glutamate synthase (NADPH) small chain: gltD (AEM42_03420).
L-Glutamate <=> L-Glutamyl 5-phosphate. ATP + L-Glutamate <=> ADP + L-Glutamyl 5-phosphate (R00239, EC 2.7.2.11). Catalysed by glutamate 5-kinase: AEM42_05010.
L-Glutamate <=> N-Acetyl-L-glutamate. Acetyl-CoA + L-Glutamate <=> CoA + N-Acetyl-L-glutamate (R00259, EC 2.3.1.1). Catalysed by glutamate N-acetyltransferase / amino-acid N-acetyltransferase: argJ (AEM42_13935); amino-acid N-acetyltransferase: AEM42_00735.
Uroporphyrinogen I <=> Coproporphyrinogen I. Uroporphyrinogen I <=> Coproporphyrinogen I + 4 CO2 (R04972, EC 4.1.1.37). Catalysed by uroporphyrinogen decarboxylase: AEM42_03415.
Protoporphyrin <=> Magnesium protoporphyrin. ATP + Protoporphyrin + Magnesium cation + H2O <=> ADP + Orthophosphate + Magnesium protoporphyrin + 2 H+ (R03877, EC 6.6.1.1). Catalysed by magnesium chelatase subunit D: bchD (AEM42_10880); magnesium chelatase subunit I: AEM42_10885.
Magnesium protoporphyrin <=> Magnesium protoporphyrin monomethyl ester. S-Adenosyl-L-methionine + Magnesium protoporphyrin <=> S-Adenosyl-L-homocysteine + Magnesium protoporphyrin monomethyl ester (R04237, EC 2.1.1.11). Catalysed by magnesium-protoporphyrin O-methyltransferase: AEM42_07560.
Magnesium protoporphyrin monomethyl ester <=> 13(1)-Hydroxy-magnesium-protoporphyrin IX 13-monomethyl ester. Magnesium protoporphyrin monomethyl ester + NADPH + H+ + Oxygen <=> 13(1)-Hydroxy-magnesium-protoporphyrin IX 13-monomethyl ester + NADP+ + H2O (R06265, EC 1.14.13.81). Catalysed by magnesium-protoporphyrin IX monomethyl ester (oxidative) cyclase: AEM42_07535.
13(1)-Hydroxy-magnesium-protoporphyrin IX 13-monomethyl ester <=> 13(1)-Oxo-magnesium-protoporphyrin IX 13-monomethyl ester. 13(1)-Hydroxy-magnesium-protoporphyrin IX 13-monomethyl ester + NADPH + H+ + Oxygen <=> 13(1)-Oxo-magnesium-protoporphyrin IX 13-monomethyl ester + NADP+ + 2 H2O (R06266, EC 1.14.13.81). Catalysed by magnesium-protoporphyrin IX monomethyl ester (oxidative) cyclase: AEM42_07535.
13(1)-Oxo-magnesium-protoporphyrin IX 13-monomethyl ester <=> Divinylprotochlorophyllide. 13(1)-Oxo-magnesium-protoporphyrin IX 13-monomethyl ester + NADPH + H+ + Oxygen <=> Divinylprotochlorophyllide + NADP+ + 2 H2O (R06267, EC 1.14.13.81). Catalysed by magnesium-protoporphyrin IX monomethyl ester (oxidative) cyclase: AEM42_07535.
Heme <=> Heme O. Heme + H2O + trans,trans-Farnesyl diphosphate <=> Heme O + Diphosphate (R07411, EC 2.5.1.141). Catalysed by heme o synthase: AEM42_02815.
3-Phospho-D-glycerate <=> 3-Phospho-D-glyceroyl phosphate. ATP + 3-Phospho-D-glycerate <=> ADP + 3-Phospho-D-glyceroyl phosphate (R01512, EC 2.7.2.3). Catalysed by phosphoglycerate kinase: AEM42_00120.
L-Serine <=> Pyruvate. L-Serine <=> Pyruvate + Ammonia (R00220, EC 4.3.1.17, 4.3.1.19). Catalysed by L-serine dehydratase: AEM42_00025; threonine dehydratase: AEM42_01185, AEM42_05435, AEM42_11070.
L-Serine <=> O-Phospho-L-serine. O-Phospho-L-serine + H2O <=> L-Serine + Orthophosphate (R00582, EC 3.1.3.3). Catalysed by phosphoserine phosphatase: AEM42_13185.
O-Phospho-L-serine <=> 3-Phosphonooxypyruvate. O-Phospho-L-serine + 2-Oxoglutarate <=> 3-Phosphonooxypyruvate + L-Glutamate (R04173, EC 2.6.1.52). Catalysed by phosphoserine aminotransferase: AEM42_09995.
L-Cystathionine <=> L-Homocysteine. L-Cystathionine + H2O <=> L-Homocysteine + Ammonia + Pyruvate (R01286, EC 4.4.1.13). Catalysed by cysteine-S-conjugate beta-lyase: AEM42_14740.
L-Homocysteine <=> L-Methionine. 5-Methyltetrahydrofolate + L-Homocysteine <=> Tetrahydrofolate + L-Methionine (R00946, EC 2.1.1.13). Catalysed by 5-methyltetrahydrofolate--homocysteine methyltransferase: AEM42_00005.
2-(2'-Methylthio)ethylmalic acid <=> 3-(2'-Methylthio)ethylmalic acid (R08620, EC 4.2.1.170). Catalysed by 3-isopropylmalate/(R)-2-methylmalate dehydratase large subunit: AEM42_06235, AEM42_06390.
2-Oxo-5-methylthiopentanoic acid <=> Homomethionine. 2-Oxo-5-methylthiopentanoic acid + L-Amino acid <=> Homomethionine + 2-Oxo acid (R08622, EC 2.6.1.-). Catalysed by branched-chain amino acid aminotransferase: AEM42_11690.
L-Homocysteine <=> L-Methionine. 5-Methyltetrahydropteroyltri-L-glutamate + L-Homocysteine <=> Tetrahydropteroyltri-L-glutamate + L-Methionine (R04405, EC 2.1.1.14). Catalysed by 5-methyltetrahydropteroyltriglutamate--homocysteine methyltransferase: AEM42_10105.
D-Glycerate <=> 2-Phospho-D-glycerate. D-Glycerate + ATP <=> 2-Phospho-D-glycerate + ADP (R08572, EC 2.7.1.165). Catalysed by glycerate 2-kinase: AEM42_14950.
2-Phospho-D-glycerate <=> Phosphoenolpyruvate. 2-Phospho-D-glycerate <=> Phosphoenolpyruvate + H2O (R00658, EC 4.2.1.11). Catalysed by enolase 1/2/3: eno (AEM42_05470).
2-Phospho-D-glycerate <=> 3-Phospho-D-glycerate (R01518, EC 5.4.2.11). Catalysed by 2,3-bisphosphoglycerate-dependent phosphoglycerate mutase: gpmA (AEM42_03130).
Ammonia <=> L-Glutamine. L-Glutamine + H2O <=> L-Glutamate + Ammonia (R00256, EC 6.3.5.5). Catalysed by carbamoyl-phosphate synthase large subunit: carB; carbamoyl-phosphate synthase small subunit: AEM42_05890.
L-Proline <=> (S)-1-Pyrroline-5-carboxylate. L-Proline + NAD+ <=> (S)-1-Pyrroline-5-carboxylate + NADH + H+ (R01248, EC 1.5.1.2). Catalysed by pyrroline-5-carboxylate reductase: AEM42_02165.
L-Proline <=> (S)-1-Pyrroline-5-carboxylate. L-Proline + NADP+ <=> (S)-1-Pyrroline-5-carboxylate + NADPH + H+ (R01251, EC 1.5.1.2). Catalysed by pyrroline-5-carboxylate reductase: AEM42_02165.
L-Proline <=> (S)-1-Pyrroline-5-carboxylate. L-Proline + Quinone <=> (S)-1-Pyrroline-5-carboxylate + Hydroquinone (R01253, EC 1.5.5.2). Catalysed by RHH-type transcriptional regulator, proline utilization regulon repressor / proline dehydrogenase / delta 1-pyrroline-5-carboxylate dehydrogenase: AEM42_05855.
ATP + Glycerol <=> ADP + sn-Glycerol 3-phosphate (R00847, EC 2.7.1.30). Catalysed by glycerol kinase: glpK (AEM42_06630).
Links D-Glyceraldehyde and D-Glycerate. D-Glyceraldehyde + NAD+ + H2O <=> D-Glycerate + NADH + H+ (R01752, EC 1.2.1.3). Catalysed by aldehyde dehydrogenase (NAD+): AEM42_10800.
CDP-diacylglycerol <=> Phosphatidylserine. CDP-diacylglycerol + L-Serine <=> CMP + Phosphatidylserine (R01800, EC 2.7.8.8). Catalysed by CDP-diacylglycerol---serine O-phosphatidyltransferase: AEM42_13070.
Phosphatidylserine <=> Phosphatidylethanolamine. Phosphatidylserine <=> Phosphatidylethanolamine + CO2 (R02055, EC 4.1.1.65). Catalysed by phosphatidylserine decarboxylase: AEM42_11955, AEM42_13075.
Phosphatidate <=> CDP-diacylglycerol. CTP + Phosphatidate <=> Diphosphate + CDP-diacylglycerol (R01799, EC 2.7.7.41). Catalysed by phosphatidate cytidylyltransferase: AEM42_12405.
Phosphatidate <=> 1-Acyl-sn-glycerol 3-phosphate. Phosphatidate + CoA <=> 1-Acyl-sn-glycerol 3-phosphate + Acyl-CoA (R02241, EC 2.3.1.51). Catalysed by 1-acyl-sn-glycerol-3-phosphate acyltransferase: AEM42_03480, AEM42_14620.
Links Triacylglycerol and 1,2-Diacyl-sn-glycerol. Triacylglycerol + CoA <=> 1,2-Diacyl-sn-glycerol + Acyl-CoA (R02251, EC 2.3.1.20). Catalysed by wax synthase / diacylglycerol O-acyltransferase: AEM42_11060.
Phosphatidylethanolamine <=> Phosphatidyl-N-methylethanolamine. S-Adenosyl-L-methionine + Phosphatidylethanolamine <=> S-Adenosyl-L-homocysteine + Phosphatidyl-N-methylethanolamine (R02056, EC 2.1.1.17). Catalysed by phosphatidylethanolamine/phosphatidyl-N-methylethanolamine N-methyltransferase: AEM42_07265.

The pathway described above: Biosynthesis of secondary metabolites - Betaproteobacteria bacterium UKL13-2
KEGG pathway beb01110
